Pathway: Inositol phosphate metabolism - Francisella tularensis subsp. tularensis TI0902
KEGG pathway ftt00562
Organism: Francisella tularensis subsp. tularensis TI0902 (Prokaryotes > Bacteria > other Gammaproteobacteria > Francisella)
Projected from a reference pathway through KEGG orthologs, so not all of it need apply to this organism.
Class: Metabolism > Carbohydrate metabolism

Reactions
1D-myo-Inositol 3-phosphate => myo-Inositol. 1D-myo-Inositol 3-phosphate + H2O <=> myo-Inositol + Orthophosphate (R01187, EC 3.1.3.25). Catalysed by myo-inositol-1(or 4)-monophosphatase: suhB (FTV_1322).
1-Phosphatidyl-D-myo-inositol => Inositol 1-phosphate. 1-Phosphatidyl-D-myo-inositol + H2O <=> Inositol 1-phosphate + 1,2-Diacyl-sn-glycerol (R03332, EC 3.1.4.3). Catalysed by phospholipase C: acpA (FTV_0207).
Inositol 1-phosphate => myo-Inositol. Inositol 1-phosphate + H2O <=> myo-Inositol + Orthophosphate (R01185, EC 3.1.3.25). Catalysed by myo-inositol-1(or 4)-monophosphatase: suhB.
Glycerone phosphate => D-Glyceraldehyde 3-phosphate. D-Glyceraldehyde 3-phosphate <=> Glycerone phosphate (R01015, EC 5.3.1.1). Catalysed by triosephosphate isomerase (TIM): tpiA (FTV_0076).
myo-Inositol 4-phosphate => myo-Inositol. myo-Inositol 4-phosphate + H2O <=> myo-Inositol + Orthophosphate (R01186, EC 3.1.3.25). Catalysed by myo-inositol-1(or 4)-monophosphatase: suhB.
